bin_7_acI-B2_SEED_model (joshamilton/Hamilton_acI_2017): Fructose and mannose metabolism
Organism: an organism or community that the file does not name
3 reactions and 6 genes.
The model file names no subsystems; reactions are grouped by the subsystem or pathway that their identifiers have in BiGG, VMH, KEGG or MetaCyc, so a group may be only a fragment of its pathway.

reaction | equation | compartment | EC | gene rule | PMID
GDP:D-mannose-1-phosphate guanylyltransferase | D-Mannose1-phosphate + GDP <-> H+ + Phosphate + GDP-mannose | cytosol_0 | 2.7.7.22 | bin_7_acI-B2_CDS_3367 or bin_7_acI-B2_CDS_3300 or bin_7_acI-B2_CDS_2118 | -
GDPmannose 4,6-hydro-lyase | GDP-mannose -> H2O + GDP-4-dehydro-D-rhamnose | cytosol_0 | 4.2.1.47 | bin_7_acI-B2_CDS_2498 | -
D-Fructose 1-phosphate D-glyceraldehyde-3-phosphate-lyase | D-fructose-1-phosphate <-> D-Glyceraldehyde + Glycerone-phosphate | cytosol_0 | 4.1.2.13 | bin_7_acI-B2_CDS_2286 or bin_7_acI-B2_CDS_3155 | -

Genes: bin_7_acI-B2_CDS_3367, bin_7_acI-B2_CDS_3300, bin_7_acI-B2_CDS_2118, bin_7_acI-B2_CDS_2286, bin_7_acI-B2_CDS_3155, bin_7_acI-B2_CDS_2498